Riboflavin metabolism in an organism or community that the file does not name
Subsystem of SRR9206220.asm1 (Gibbons-Lab/2021_microbiome_course_data), a genome-scale metabolic model of an organism or community that the file does not name. It holds 3 reactions and 3 genes.
The model file names no subsystems; reactions are grouped by the subsystem or pathway that their identifiers have in BiGG, VMH, KEGG or MetaCyc, so a group may be only a fragment of its pathway.

reaction | equation | compartment | EC | gene rule | PMID
Acid phosphatase (FMN) | FMN C17H19N4O9P + H2O -> Phosphate + Riboflavin C17H20N4O6 | cytosol | 3.1.3.102, 3.1.3.2 | k141_656_3 | -
GTP cyclohydrolase II | GTP + 3 H2O -> 2 5 Diamino 6 hydroxy 4 5 phosphoribosylamino pyrimidine + Formate + 2 H+ + Diphosphate | cytosol | - | k141_542_1 | -
Diaminohydroxyphosphoribosylaminopyrimidine deaminase | 2 5 Diamino 6 hydroxy 4 5 phosphoribosylamino pyrimidine + H2O + H+ -> 5-Amino-6-(5'-phosphoribosylamino)uracil + Ammonium | cytosol | - | k141_71_2 | -

Genes: k141_656_3, k141_71_2, k141_542_1